mergedModel (LewisLabUCSD/celegans_reconciliation): Methane metabolism
Organism: Caenorhabditis elegans
3 reactions and 11 genes.

- Hydrogen peroxide + Methanol → 2 H2O + Formaldehyde in the cytosol. methanol:hydrogen-peroxide oxidoreductase, encoded by (ctl-1 [WBGene00000830] or ctl-2 [WBGene00000831] or ctl-3 [WBGene00013220]) or (prdx-6 [WBGene00021401]). GENE_LIST: ctl-1; ctl-3; ctl-2; prdx-6
Equation: [c] : h2o2 + meoh = fald + (2) h2o
- NADPH + O2 + trimethylamine ⇌ H2O + NADP+ + Trimethylamine N-oxide in the cytosol. trimethylamine monooxygenase, encoded by fmo-1 [WBGene00001476] or fmo-2 [WBGene00001477] or fmo-3 [WBGene00001478] or fmo-4 [WBGene00001479] or fmo-5 [WBGene00001480]. GENE_LIST: fmo-4; fmo-5; fmo-1; fmo-2; fmo-3
Equation: [c] : tma + nadph + o2 = tmao + nadp + h2o
- NADP+ + S-hydroxymethylglutathione ⇌ S-Formylglutathione + H+ + NADPH in the cytosol. S-(hydroxymethyl)glutathione:NADP+ oxidoreductase, encoded by adh-5 [WBGene00019240] or Y50D4C.2 [WBGene00021747]. GENE_LIST: Y50D4C.2; H24K24.3
Equation: [c] : hmgth + nadp = Sfglutth + h + nadph

Genes: ctl-1, ctl-2, ctl-3, prdx-6, fmo-1, fmo-2, fmo-3, fmo-4, fmo-5, adh-5, Y50D4C.2